A KEGG organism pathway
Organism: Helicobacter pylori F57 (Prokaryotes > Bacteria > Campylobacterota > Helicobacter) (part 3 of 4)
Projected from a reference pathway through KEGG orthologs, so not all of it need apply to this organism.

Reaction sequence 41 (genes listed for only part of it):
(4) 4-(Cytidine 5'-diphospho)-2-C-methyl-D-erythritol <=> 2-Phospho-4-(cytidine 5'-diphospho)-2-C-methyl-D-erythritol. 4-(Cytidine 5'-diphospho)-2-C-methyl-D-erythritol + ATP <=> 2-Phospho-4-(cytidine 5'-diphospho)-2-C-methyl-D-erythritol + ADP (R05634, EC 2.7.1.148). Catalysed by 4-diphosphocytidyl-2-C-methyl-D-erythritol kinase: HPF57_1358.
(5) 2-Phospho-4-(cytidine 5'-diphospho)-2-C-methyl-D-erythritol <=> 2-C-Methyl-D-erythritol 2,4-cyclodiphosphate. 2-Phospho-4-(cytidine 5'-diphospho)-2-C-methyl-D-erythritol <=> 2-C-Methyl-D-erythritol 2,4-cyclodiphosphate + CMP (R05637, EC 4.6.1.12). Catalysed by 2-C-methyl-D-erythritol 4-phosphate cytidylyltransferase / 2-C-methyl-D-erythritol 2,4-cyclodiphosphate synthase: ispDF.
(6) 2-C-Methyl-D-erythritol 2,4-cyclodiphosphate <=> 1-Hydroxy-2-methyl-2-butenyl 4-diphosphate. 2-C-Methyl-D-erythritol 2,4-cyclodiphosphate + 2 Reduced ferredoxin <=> 1-Hydroxy-2-methyl-2-butenyl 4-diphosphate + H2O + 2 Oxidized ferredoxin (R08689, EC 1.17.7.1). Catalysed by (E)-4-hydroxy-3-methylbut-2-enyl-diphosphate synthase: ispG (HPF57_0650). Alternatively: 1-Hydroxy-2-methyl-2-butenyl 4-diphosphate + H2O + Oxidized flavodoxin <=> 2-C-Methyl-D-erythritol 2,4-cyclodiphosphate + Reduced flavodoxin (R10859, EC 1.17.7.3). Catalysed by (E)-4-hydroxy-3-methylbut-2-enyl-diphosphate synthase: ispG.
(7) 1-Hydroxy-2-methyl-2-butenyl 4-diphosphate <=> Isopentenyl diphosphate. 1-Hydroxy-2-methyl-2-butenyl 4-diphosphate + 2 Reduced ferredoxin + 2 H+ <=> Isopentenyl diphosphate + 2 Oxidized ferredoxin + H2O (R05884, EC 1.17.7.4). Catalysed by 4-hydroxy-3-methylbut-2-en-1-yl diphosphate reductase: ispH (HPF57_1017).
(8) Isopentenyl diphosphate <=> Dimethylallyl diphosphate. Reaction R01123. No gene is listed for this step.

Reaction sequence 42 (genes listed for only part of it):
(1) Pyruvate <=> (S)-2-Acetolactate. Reaction R00226. No gene is listed for this step.
(2) (S)-2-Acetolactate <=> 3-Hydroxy-3-methyl-2-oxobutanoic acid (R05071, EC 1.1.1.86). Catalysed by ketol-acid reductoisomerase: ilvC (HPF57_0383).
(3) 3-Hydroxy-3-methyl-2-oxobutanoic acid => (R)-2,3-Dihydroxy-3-methylbutanoate. (R)-2,3-Dihydroxy-3-methylbutanoate + NADP+ <=> 3-Hydroxy-3-methyl-2-oxobutanoic acid + NADPH + H+ (R04440, EC 1.1.1.86). Catalysed by ketol-acid reductoisomerase: ilvC.
Alternative to steps 2-3: (S)-2-Acetolactate => (R)-2,3-Dihydroxy-3-methylbutanoate. (R)-2,3-Dihydroxy-3-methylbutanoate + NADP+ <=> (S)-2-Acetolactate + NADPH + H+ (R04439, EC 1.1.1.86). Catalysed by ketol-acid reductoisomerase: ilvC.
(4) (R)-2,3-Dihydroxy-3-methylbutanoate <=> 3-Methyl-2-oxobutanoic acid. Reaction R04441. No gene is listed for this step.
(5) 3-Methyl-2-oxobutanoic acid <=> L-Valine. L-Valine + 2-Oxoglutarate <=> 3-Methyl-2-oxobutanoic acid + L-Glutamate (R01214, EC 2.6.1.42). Catalysed by branched-chain amino acid aminotransferase: ilvE (HPF57_1383).
(6) New starting compound: 2-Oxobutanoate <=> (S)-2-Aceto-2-hydroxybutanoate. Reaction R08648. No gene is listed for this step.
(7) (S)-2-Aceto-2-hydroxybutanoate <=> (R)-3-Hydroxy-3-methyl-2-oxopentanoate (R05069, EC 1.1.1.86). Catalysed by ketol-acid reductoisomerase: ilvC.
(8) (R)-3-Hydroxy-3-methyl-2-oxopentanoate => (R)-2,3-Dihydroxy-3-methylpentanoate. (R)-2,3-Dihydroxy-3-methylpentanoate + NADP+ <=> (R)-3-Hydroxy-3-methyl-2-oxopentanoate + NADPH + H+ (R05068, EC 1.1.1.86). Catalysed by ketol-acid reductoisomerase: ilvC.
(9) (R)-2,3-Dihydroxy-3-methylpentanoate <=> (S)-3-Methyl-2-oxopentanoic acid. Reaction R05070. No gene is listed for this step.
(10) (S)-3-Methyl-2-oxopentanoic acid <=> L-Isoleucine. L-Isoleucine + 2-Oxoglutarate <=> (S)-3-Methyl-2-oxopentanoic acid + L-Glutamate (R02199, EC 2.6.1.42). Catalysed by branched-chain amino acid aminotransferase: ilvE.

Reaction sequence 43:
(1) L-Glutamine <=> Carbamoyl phosphate. 2 ATP + L-Glutamine + HCO3- + H2O <=> 2 ADP + Orthophosphate + L-Glutamate + Carbamoyl phosphate (R00575, EC 6.3.5.5). Catalysed by carbamoyl-phosphate synthase large subunit: carB (HPF57_0928); carbamoyl-phosphate synthase small subunit: carA (HPF57_1196).
(2) Carbamoyl phosphate <=> N-Carbamoyl-L-aspartate. Carbamoyl phosphate + L-Aspartate <=> Orthophosphate + N-Carbamoyl-L-aspartate (R01397, EC 2.1.3.2). Catalysed by aspartate carbamoyltransferase catalytic subunit: pyrB (HPF57_0416).
(3) N-Carbamoyl-L-aspartate <=> (S)-Dihydroorotate. (S)-Dihydroorotate + H2O <=> N-Carbamoyl-L-aspartate (R01993, EC 3.5.2.3). Catalysed by dihydroorotase: pyrC_1 (HPF57_0319), pyrC_2 (HPF57_0606).
(4) (S)-Dihydroorotate <=> Orotate. (S)-Dihydroorotate + Quinone <=> Orotate + Hydroquinone (R01868, EC 1.3.5.2). Catalysed by dihydroorotate dehydrogenase: pyrD (HPF57_0487).
(5) Orotate + 5-Phospho-alpha-D-ribose 1-diphosphate <=> Orotidine 5'-phosphate. Orotidine 5'-phosphate + Diphosphate <=> Orotate + 5-Phospho-alpha-D-ribose 1-diphosphate (R01870, EC 2.4.2.10). Catalysed by orotate phosphoribosyltransferase: pyrE (HPF57_1216).
(6) Orotidine 5'-phosphate <=> UMP. Orotidine 5'-phosphate <=> UMP + CO2 (R00965, EC 4.1.1.23). Catalysed by orotidine-5'-phosphate decarboxylase: pyrF (HPF57_0005).

Reaction sequence 44 (genes listed for only part of it):
(1) L-Aspartate <=> Iminoaspartate. Reaction R00481 or R07410 or R07407. No gene is listed for this step.
(2) Iminoaspartate <=> Quinolinate. Quinolinate + 2 H2O + Orthophosphate <=> Iminoaspartate + Glycerone phosphate (R04292, EC 2.5.1.72). Catalysed by quinolinate synthase: nadA (HPF57_0044).
(3) Quinolinate <=> Nicotinate D-ribonucleotide. Nicotinate D-ribonucleotide + Diphosphate + CO2 <=> Quinolinate + 5-Phospho-alpha-D-ribose 1-diphosphate (R03348, EC 2.4.2.19). Catalysed by nicotinate-nucleotide pyrophosphorylase (carboxylating): nadC (HPF57_0046).
(4) Nicotinate D-ribonucleotide <=> Deamino-NAD+. ATP + Nicotinate D-ribonucleotide <=> Diphosphate + Deamino-NAD+ (R03005, EC 2.7.7.18). Catalysed by nicotinate-nucleotide adenylyltransferase: HPF57_1292.
(5) Deamino-NAD+ <=> NAD+. ATP + Deamino-NAD+ + Ammonia <=> AMP + Diphosphate + NAD+ (R00189, EC 6.3.1.5). Catalysed by NAD+ synthase: nadE (HPF57_0382).

Reaction sequence 45 (genes listed for only part of it):
(1) L-Valine <=> 3-Methyl-2-oxobutanoic acid. Reaction R01214 (ilvE), as in step 5 of reaction sequence 42.
(2) 3-Methyl-2-oxobutanoic acid <=> 2-Dehydropantoate. 5,10-Methylenetetrahydrofolate + 3-Methyl-2-oxobutanoic acid + H2O <=> Tetrahydrofolate + 2-Dehydropantoate (R01226, EC 2.1.2.11). Catalysed by 3-methyl-2-oxobutanoate hydroxymethyltransferase: panB (HPF57_0441).
(3) 2-Dehydropantoate <=> (R)-Pantoate. Reaction R02472. No gene is listed for this step.
(4) New starting compound: L-Aspartate <=> beta-Alanine. L-Aspartate <=> beta-Alanine + CO2 (R00489, EC 4.1.1.11). Catalysed by aspartate 1-decarboxylase: panD (HPF57_1310).
(5) (R)-Pantoate + beta-Alanine <=> Pantothenate. ATP + (R)-Pantoate + beta-Alanine <=> AMP + Diphosphate + Pantothenate (R02473, EC 6.3.2.1). Catalysed by pantoate--beta-alanine ligase: panC (HPF57_0006).

Reaction sequence 46 (genes listed for only part of it):
(1) GTP <=> (8S)-3',8-Cyclo-7,8-dihydroguanosine 5'-triphosphate. GTP + S-Adenosyl-L-methionine + Reduced acceptor <=> (8S)-3',8-Cyclo-7,8-dihydroguanosine 5'-triphosphate + 5'-Deoxyadenosine + L-Methionine + Acceptor (R09394, EC 4.1.99.22). Catalysed by GTP 3',8-cyclase: moaA (HPF57_0790).
(2) (8S)-3',8-Cyclo-7,8-dihydroguanosine 5'-triphosphate <=> Precursor Z. (8S)-3',8-Cyclo-7,8-dihydroguanosine 5'-triphosphate + H2O <=> Precursor Z + Diphosphate (R11372, EC 4.6.1.17). Catalysed by cyclic pyranopterin monophosphate synthase: moaC (HPF57_0819).
(3) Precursor Z <=> Molybdopterin. Precursor Z + 2 Thiocarboxy-[sulfur-carrier protein] <=> Molybdopterin + 2 Sulfur-carrier protein (R09395, EC 2.8.1.12). Catalysed by molybdopterin synthase catalytic subunit: moaE (HPF57_0821).
(4) Molybdopterin <=> Adenylated molybdopterin. ATP + Molybdopterin <=> Diphosphate + Adenylated molybdopterin (R09726, EC 2.7.7.75). Catalysed by molybdopterin adenylyltransferase: mogA (HPF57_0820).
(5) Adenylated molybdopterin <=> Molybdoenzyme molybdenum cofactor. Reaction R09735. No gene is listed for this step.

Reaction sequence 47:
(1) Chorismate <=> Prephenate (R01715, EC 5.4.99.5). Catalysed by chorismate mutase: pheA (HPF57_0345).
(2) Prephenate <=> 3-(4-Hydroxyphenyl)pyruvate. Prephenate + NAD+ <=> 3-(4-Hydroxyphenyl)pyruvate + CO2 + NADH + H+ (R01728, EC 1.3.1.12). Catalysed by prephenate dehydrogenase: tyrA (HPF57_0023).
(3) 3-(4-Hydroxyphenyl)pyruvate <=> L-Tyrosine. L-Tyrosine + 2-Oxoglutarate <=> 3-(4-Hydroxyphenyl)pyruvate + L-Glutamate (R00734, EC 2.6.1.1). Catalysed by aspartate aminotransferase: aspB (HPF57_0694).

Reaction sequence 48 (genes listed for only part of it):
(1) Tetrahydrofolate <=> 5,10-Methylenetetrahydrofolate. 5,10-Methylenetetrahydrofolate + Glycine + H2O <=> Tetrahydrofolate + L-Serine (R00945, EC 2.1.2.1). Catalysed by glycine hydroxymethyltransferase: glyA (HPF57_0202).
(2) 5,10-Methylenetetrahydrofolate <=> 5,10-Methenyltetrahydrofolate. 5,10-Methylenetetrahydrofolate + NADP+ <=> 5,10-Methenyltetrahydrofolate + NADPH (R01220, EC 1.5.1.5). Catalysed by methylenetetrahydrofolate dehydrogenase (NADP+) / methenyltetrahydrofolate cyclohydrolase: folD (HPF57_0602).
(3) 5,10-Methenyltetrahydrofolate <=> 10-Formyltetrahydrofolate. 5,10-Methenyltetrahydrofolate + H2O <=> 10-Formyltetrahydrofolate + H+ (R01655, EC 3.5.4.9). Catalysed by methylenetetrahydrofolate dehydrogenase (NADP+) / methenyltetrahydrofolate cyclohydrolase: folD.
(4) 10-Formyltetrahydrofolate <=> Tetrahydrofolate. Reaction R00943. No gene is listed for this step.

Reaction sequence 49 (genes listed for only part of it):
(1) D-Fructose 6-phosphate <=> D-Mannose 6-phosphate. Reaction R00772. No gene is listed for this step.
(2) D-Mannose 6-phosphate <=> D-Mannose 1-phosphate (R01818, EC 5.4.2.8). Catalysed by phosphomannomutase / phosphoglucomutase: algC.
(3) D-Mannose 1-phosphate <=> GDP-mannose. GTP + D-Mannose 1-phosphate <=> Diphosphate + GDP-mannose (R00885, EC 2.7.7.13). Catalysed by mannose-1-phosphate guanylyltransferase: algA (HPF57_1303).
(4) GDP-mannose <=> GDP-4-dehydro-6-deoxy-D-mannose. Reaction R00888 (gmd), as in step 1 of reaction sequence 30.
(5) GDP-4-dehydro-6-deoxy-D-mannose <=> GDP-4-amino-4,6-dideoxy-alpha-D-mannose. Reaction R10460. No gene is listed for this step.

Reaction sequence 50 (genes listed for only part of it):
(1) 3-Phospho-D-glycerate <=> 3-Phosphonooxypyruvate. 3-Phospho-D-glycerate + NAD+ <=> 3-Phosphonooxypyruvate + NADH + H+ (R01513, EC 1.1.1.95). Catalysed by D-3-phosphoglycerate dehydrogenase / 2-oxoglutarate reductase: serA (HPF57_1020).
(2) 3-Phosphonooxypyruvate <=> O-Phospho-L-serine. Reaction R04173. No gene is listed for this step.
(3) O-Phospho-L-serine <=> L-Serine. O-Phospho-L-serine + H2O <=> L-Serine + Orthophosphate (R00582, EC 3.1.3.3). Catalysed by phosphoserine phosphatase: serB (HPF57_0675).

Reaction sequence 51 (genes listed for only part of it):
(1) Dimethylallyl diphosphate + Isopentenyl diphosphate <=> Geranyl diphosphate. Dimethylallyl diphosphate + Isopentenyl diphosphate <=> Diphosphate + Geranyl diphosphate (R01658, EC 2.5.1.1). Catalysed by farnesyl diphosphate synthase: ispA (HPF57_0938).
(2) Geranyl diphosphate + Isopentenyl diphosphate <=> trans,trans-Farnesyl diphosphate. Geranyl diphosphate + Isopentenyl diphosphate <=> Diphosphate + trans,trans-Farnesyl diphosphate (R02003, EC 2.5.1.10). Catalysed by farnesyl diphosphate synthase: ispA.
(3) trans,trans-Farnesyl diphosphate + Isopentenyl diphosphate <=> Geranylgeranyl diphosphate. Reaction R02061. No gene is listed for this step.

Reaction sequence 52 (genes listed for only part of it):
(1) L-Methionine <=> S-Adenosyl-L-methionine. Orthophosphate + Diphosphate + S-Adenosyl-L-methionine <=> ATP + L-Methionine + H2O (R00177, EC 2.5.1.6). Catalysed by S-adenosylmethionine synthetase: metK (HPF57_0215).
(2) S-Adenosyl-L-methionine <=> S-Adenosyl-L-homocysteine. S-Adenosyl-L-methionine + DNA cytosine <=> S-Adenosyl-L-homocysteine + 5-Methylcytosine in DNA (R04858, EC 2.1.1.37). Catalysed by DNA (cytosine-5)-methyltransferase 1: ddeM (HPF57_0061), HPF57_0406, HPF57_0513, HPF57_0711, HPF57_1084.
(3) S-Adenosyl-L-homocysteine <=> L-Homocysteine. Reaction R00192. No gene is listed for this step.
(4) L-Serine + L-Homocysteine <=> L-Cystathionine. Reaction R01290. No gene is listed for this step.

Reaction sequence 53 (genes listed for only part of it):
(1) L-Arginine <=> Agmatine. L-Arginine <=> Agmatine + CO2 (R00566, EC 4.1.1.19). Catalysed by arginine decarboxylase: speA (HPF57_0995).
(2) Agmatine <=> Putrescine. Reaction R01157. No gene is listed for this step.
(3) New starting compound: S-Adenosyl-L-methionine <=> S-Adenosylmethioninamine. Reaction R00178. No gene is listed for this step.
(4) S-Adenosylmethioninamine + Putrescine <=> Spermidine. S-Adenosylmethioninamine + Putrescine <=> 5'-Methylthioadenosine + Spermidine (R01920, EC 2.5.1.16). Catalysed by spermidine synthase: speE (HPF57_0855).

Reaction sequence 54 (genes listed for only part of it):
(1) GMP <=> Guanosine. GMP + H2O <=> Guanosine + Orthophosphate (R01227, EC 3.1.3.5). Catalysed by 5'/3'-nucleotidase: surE (HPF57_0939).
(2) Guanosine <=> Guanine. Guanosine + Orthophosphate <=> Guanine + alpha-D-Ribose 1-phosphate (R02147, EC 2.4.2.1). Catalysed by purine-nucleoside phosphorylase: deoD (HPF57_1141).
(3) Guanine <=> Xanthine. Reaction R01676. No gene is listed for this step.
(4) Xanthine <=> Urate. Reaction R02103 or R02107. No gene is listed for this step.

Reaction sequence 55 (genes listed for only part of it):
(1) Sedoheptulose 7-phosphate <=> D-glycero-alpha-D-manno-Heptose 7-phosphate (R09769, EC 5.3.1.28). Catalysed by D-sedoheptulose 7-phosphate isomerase: gmhA.
(2) D-glycero-alpha-D-manno-Heptose 7-phosphate <=> D-glycero-alpha-D-manno-Heptose 1,7-bisphosphate. Reaction R09770. No gene is listed for this step.
(3) D-glycero-alpha-D-manno-Heptose 1,7-bisphosphate <=> D-glycero-alpha-D-manno-Heptose 1-phosphate. D-glycero-alpha-D-manno-Heptose 1,7-bisphosphate + H2O <=> D-glycero-alpha-D-manno-Heptose 1-phosphate + Orthophosphate (R09771, EC 3.1.3.83). Catalysed by D-glycero-D-manno-heptose 1,7-bisphosphate phosphatase: HPF57_0878.
(4) D-glycero-alpha-D-manno-Heptose 1-phosphate <=> GDP-D-glycero-alpha-D-manno-heptose. Reaction R09772. No gene is listed for this step.

Further reactions:
3-Oxohexanoyl-CoA <=> Butanoyl-CoA + Acetyl-CoA. Acetyl-CoA + Butanoyl-CoA <=> CoA + 3-Oxohexanoyl-CoA (R01177, EC 2.3.1.9). Catalysed by acetyl-CoA C-acetyltransferase: thl (HPF57_0715).
Acetoacetyl-CoA <=> Acetyl-CoA. 2 Acetyl-CoA <=> CoA + Acetoacetyl-CoA (R00238, EC 2.3.1.9). Catalysed by acetyl-CoA C-acetyltransferase: thl.
2-Hydroxymuconate <=> gamma-Oxalocrotonate (R03966, EC 5.3.2.6). Catalysed by 4-oxalocrotonate tautomerase: HPF57_0933.
2-Hydroxy-5-methyl-cis,cis-muconate <=> 2-Oxo-5-methyl-cis-muconate (R05389, EC 5.3.2.6). Catalysed by 4-oxalocrotonate tautomerase: HPF57_0933.
2-Oxoglutarate <=> L-Glutamate. L-Glutamate + NADP+ + H2O <=> 2-Oxoglutarate + Ammonia + NADPH + H+ (R00248, EC 1.4.1.4). Catalysed by glutamate dehydrogenase (NADP+): gdhA (HPF57_1037).
5'-Methylthioadenosine <=> 5-Methylthio-D-ribose. 5'-Methylthioadenosine + H2O <=> Adenine + 5-Methylthio-D-ribose (R01401, EC 3.2.2.9). Catalysed by adenosylhomocysteine/aminodeoxyfutalosine nucleosidase: HPF57_0146.
5-Phosphoribosylamine <=> 5'-Phosphoribosylglycinamide. ATP + 5-Phosphoribosylamine + Glycine <=> ADP + Orthophosphate + 5'-Phosphoribosylglycinamide (R04144, EC 6.3.4.13). Catalysed by phosphoribosylamine---glycine ligase: purD (HPF57_1178).
1-(5'-Phosphoribosyl)-5-amino-4-(N-succinocarboxamide)-imidazole <=> 1-(5'-Phosphoribosyl)-5-amino-4-imidazolecarboxamide. 1-(5'-Phosphoribosyl)-5-amino-4-(N-succinocarboxamide)-imidazole <=> Fumarate + 1-(5'-Phosphoribosyl)-5-amino-4-imidazolecarboxamide (R04559, EC 4.3.2.2). Catalysed by adenylosuccinate lyase: purB.
trans-Anhydromevalonate 5-phosphate <=> Isopentenyl phosphate. trans-Anhydromevalonate 5-phosphate <=> Isopentenyl phosphate + CO2 (R12895, EC 4.1.1.126). Catalysed by flavin prenyltransferase: ubiD (HPF57_1391).
Glycolate + Oxygen <=> Glyoxylate + Hydrogen peroxide (R00475, EC 1.1.3.15). Catalysed by glycolate dehydrogenase FAD-linked subunit: glcD (HPF57_0539).
D-Ribulose 1-phosphate <=> Glycerone phosphate. D-Ribulose 1-phosphate <=> Glycerone phosphate + Glycolaldehyde (R12696, EC 4.1.2.17). Catalysed by L-fuculose-phosphate aldolase: HPF57_0124.
4-Amino-5-hydroxymethyl-2-methylpyrimidine diphosphate + 2-(2-Carboxy-4-methylthiazol-5-yl)ethyl phosphate <=> Thiamin monophosphate. 4-Amino-5-hydroxymethyl-2-methylpyrimidine diphosphate + 2-(2-Carboxy-4-methylthiazol-5-yl)ethyl phosphate <=> Thiamin monophosphate + Diphosphate + CO2 (R10712, EC 2.5.1.3). Catalysed by thiamine-phosphate pyrophosphorylase: thiE.
Demethylmenaquinol <=> Menaquinol. Demethylmenaquinol + S-Adenosyl-L-methionine <=> Menaquinol + S-Adenosyl-L-homocysteine (R09736, EC 2.1.1.163). Catalysed by demethylmenaquinone methyltransferase / 2-methoxy-6-polyprenyl-1,4-benzoquinol methylase: ubiE (HPF57_1398).
4-Hydroxybenzoate + all-trans-Polyprenyl diphosphate <=> 4-Hydroxy-3-polyprenylbenzoate. all-trans-Polyprenyl diphosphate + 4-Hydroxybenzoate <=> 4-Hydroxy-3-polyprenylbenzoate + Diphosphate (R05000, EC 2.5.1.39). Catalysed by 4-hydroxybenzoate polyprenyltransferase: ubiA (HPF57_0040).
4-Hydroxy-3-polyprenylbenzoate <=> 2-Polyprenylphenol. 2-Polyprenylphenol + CO2 <=> 4-Hydroxy-3-polyprenylbenzoate (R04985, EC 4.1.1.98). Catalysed by 4-hydroxy-3-polyprenylbenzoate decarboxylase: yigC (HPF57_1021); flavin prenyltransferase: ubiD.
2-Methoxy-6-all-trans-polyprenyl-1,4-benzoquinol <=> 5-Methoxy-2-methyl-3-(all-trans-polyprenyl)benzene-1,4-diol. S-Adenosyl-L-methionine + 2-Methoxy-6-all-trans-polyprenyl-1,4-benzoquinol <=> S-Adenosyl-L-homocysteine + 5-Methoxy-2-methyl-3-(all-trans-polyprenyl)benzene-1,4-diol (R09737, EC 2.1.1.201). Catalysed by demethylmenaquinone methyltransferase / 2-methoxy-6-polyprenyl-1,4-benzoquinol methylase: ubiE.
L-Cystathionine <=> L-Homocysteine. L-Cystathionine + H2O <=> L-Homocysteine + Ammonia + Pyruvate (R01286, EC 4.4.1.13). Catalysed by cysteine-S-conjugate beta-lyase: metB (HPF57_0129).
Coproporphyrin III <=> Fe-coproporphyrin III. Fe-coproporphyrin III + 2 H+ <=> Coproporphyrin III + Fe2+ (R11329, EC 4.99.1.9). Catalysed by protoporphyrin/coproporphyrin ferrochelatase: hemH.
(Z)-But-2-ene-1,2,3-tricarboxylate <=> (2S,3R)-3-Hydroxybutane-1,2,3-tricarboxylate. (2S,3R)-3-Hydroxybutane-1,2,3-tricarboxylate <=> (Z)-But-2-ene-1,2,3-tricarboxylate + H2O (R04425, EC 4.2.1.99). Catalysed by aconitate hydratase 2 / 2-methylisocitrate dehydratase: acnB.
L-Leucine <=> 4-Methyl-2-oxopentanoate. L-Leucine + 2-Oxoglutarate <=> 4-Methyl-2-oxopentanoate + L-Glutamate (R01090, EC 2.6.1.42). Catalysed by branched-chain amino acid aminotransferase: ilvE.
Oxaloacetate <=> L-Aspartate. L-Aspartate + 2-Oxoglutarate <=> Oxaloacetate + L-Glutamate (R00355, EC 2.6.1.1). Catalysed by aspartate aminotransferase: aspB.
Anthraniloyl-CoA <=> 2-Methylquinolin-4-ol. Anthraniloyl-CoA + 2 Malonyl-CoA <=> 2-Methylquinolin-4-ol + 3 CO2 + 3 CoA (R12049, EC 2.3.1.-). Catalysed by acyl carrier protein: acpP (HPF57_0585).
Indoleglycerol phosphate <=> Indole. Indoleglycerol phosphate <=> Indole + D-Glyceraldehyde 3-phosphate (R02340, EC 4.2.1.20). Catalysed by tryptophan synthase alpha chain: trpA; tryptophan synthase beta chain: trpB.
Acetate <=> Acetyl-CoA. ATP + Acetate + CoA <=> AMP + Diphosphate + Acetyl-CoA (R00235, EC 6.2.1.1). Catalysed by acetyl-CoA synthetase: acoE (HPF57_0454).
O-Phospho-4-hydroxy-L-threonine <=> 2-Amino-3-oxo-4-phosphonooxybutyrate. O-Phospho-4-hydroxy-L-threonine + NAD+ <=> 2-Amino-3-oxo-4-phosphonooxybutyrate + NADH + H+ (R05681, EC 1.1.1.262). Catalysed by 4-hydroxythreonine-4-phosphate dehydrogenase: pdxA (HPF57_1517).
2-Amino-3-oxo-4-phosphonooxybutyrate <=> 3-Amino-2-oxopropyl phosphate. 2-Amino-3-oxo-4-phosphonooxybutyrate <=> 3-Amino-2-oxopropyl phosphate + CO2 (R07406, EC 1.1.1.262). Catalysed by 4-hydroxythreonine-4-phosphate dehydrogenase: pdxA.
3-Amino-2-oxopropyl phosphate <=> Pyridoxine phosphate. 3-Amino-2-oxopropyl phosphate + 1-Deoxy-D-xylulose 5-phosphate <=> Pyridoxine phosphate + Orthophosphate + 2 H2O (R05838, EC 2.6.99.2). Catalysed by pyridoxine 5-phosphate synthase: pdxJ (HPF57_1516).
IMP <=> Inosine. IMP + H2O <=> Inosine + Orthophosphate (R01126, EC 3.1.3.5). Catalysed by 5'/3'-nucleotidase: surE.
AMP <=> Adenosine. AMP + H2O <=> Adenosine + Orthophosphate (R00183, EC 3.1.3.5). Catalysed by 5'/3'-nucleotidase: surE.
Inosine <=> Hypoxanthine. Inosine + Orthophosphate <=> Hypoxanthine + alpha-D-Ribose 1-phosphate (R01863, EC 2.4.2.1). Catalysed by purine-nucleoside phosphorylase: deoD.
Thiamine <=> Thiamin diphosphate. ATP + Thiamine <=> AMP + Thiamin diphosphate (R00619, EC 2.7.6.2). Catalysed by thiamine pyrophosphokinase: HPF57_1247.
S-Adenosyl-L-homocysteine <=> S-Ribosyl-L-homocysteine. S-Adenosyl-L-homocysteine + H2O <=> S-Ribosyl-L-homocysteine + Adenine (R00194, EC 3.2.2.9). Catalysed by adenosylhomocysteine/aminodeoxyfutalosine nucleosidase: HPF57_0146.
S-Ribosyl-L-homocysteine <=> L-Homocysteine. S-Ribosyl-L-homocysteine <=> (S)-4,5-Dihydroxypentane-2,3-dione + L-Homocysteine (R01291, EC 4.4.1.21). Catalysed by S-ribosylhomocysteine lyase: luxS (HPF57_0130).
7,8-Dihydroneopterin 3'-triphosphate <=> 6-Pyruvoyltetrahydropterin. 7,8-Dihydroneopterin 3'-triphosphate <=> 6-Pyruvoyltetrahydropterin + Triphosphate (R04286, EC 4.2.3.12). Catalysed by 6-pyruvoyltetrahydropterin/6-carboxytetrahydropterin synthase: HPF57_0941.
6-Amino-6-deoxyfutalosine <=> Futalosine. 6-Amino-6-deoxyfutalosine + H2O <=> Futalosine + Ammonia (R10695, EC 3.5.4.40). Catalysed by aminodeoxyfutalosine deaminase: orf1 (HPF57_0320).
Ammonia <=> L-Glutamine. ATP + L-Glutamate + Ammonia <=> ADP + Orthophosphate + L-Glutamine (R00253, EC 6.3.1.2). Catalysed by glutamine synthetase: glnA (HPF57_0542).
L-Arginine <=> L-Ornithine + Urea. L-Arginine + H2O <=> L-Ornithine + Urea (R00551, EC 3.5.3.1). Catalysed by arginase: rocF (HPF57_1452).
L-Serine <=> Pyruvate. L-Serine <=> Pyruvate + Ammonia (R00220, EC 4.3.1.17). Catalysed by L-serine dehydratase: sdaA (HPF57_0152).
8-Amino-7-(carboxyamino)nonanoate <=> Dethiobiotin. 8-Amino-7-(carboxyamino)nonanoate + ATP <=> Dethiobiotin + ADP + Orthophosphate (R12934, EC 6.3.3.3). Catalysed by dethiobiotin synthetase: bioD.
UDP-N-acetyl-2-amino-2-deoxy-D-glucuronate <=> UDP-2-acetamido-2-deoxy-alpha-D-ribo-hex-3-uluronate. UDP-N-acetyl-2-amino-2-deoxy-D-glucuronate + NAD+ <=> UDP-2-acetamido-2-deoxy-alpha-D-ribo-hex-3-uluronate + NADH + H+ (R10140, EC 1.1.1.335). Catalysed by UDP-N-acetyl-2-amino-2-deoxyglucuronate dehydrogenase: wbpB (HPF57_0700).
(S)-1-Pyrroline-5-carboxylate <=> L-Proline. L-Proline + NADP+ <=> (S)-1-Pyrroline-5-carboxylate + NADPH + H+ (R01251, EC 1.5.1.2). Catalysed by pyrroline-5-carboxylate reductase: proC (HPF57_1120).
UDP-alpha-D-galactose <=> UDP-glucose. UDP-glucose <=> UDP-alpha-D-galactose (R00291, EC 5.1.3.2). Catalysed by UDP-glucose 4-epimerase: galE (HPF57_1056).
1-Acyl-sn-glycerol 3-phosphate <=> Phosphatidate. Phosphatidate + CoA <=> 1-Acyl-sn-glycerol 3-phosphate + Acyl-CoA (R02241, EC 2.3.1.51). Catalysed by 1-acyl-sn-glycerol-3-phosphate acyltransferase: plsC (HPF57_0054).
(S)-1-Pyrroline-5-carboxylate <=> L-Proline. L-Proline + NAD+ <=> (S)-1-Pyrroline-5-carboxylate + NADH + H+ (R01248, EC 1.5.1.2). Catalysed by pyrroline-5-carboxylate reductase: proC.
Phenylpyruvate <=> L-Phenylalanine. L-Phenylalanine + 2-Oxoglutarate <=> Phenylpyruvate + L-Glutamate (R00694, EC 2.6.1.1). Catalysed by aspartate aminotransferase: aspB.
D-Glucose 1-phosphate <=> D-Glucose 6-phosphate (R08639, EC 5.4.2.2). Catalysed by phosphomannomutase / phosphoglucomutase: algC.
Ubiquinone + NADH + H+ => Ubiquinol + NAD+. Ubiquinone + NADH + H+ + 4 H+ <=> Ubiquinol + NAD+ + 4 H+ (R11945, EC 7.1.1.2). Catalysed by NADH-quinone oxidoreductase subunit A: nuoA (HPF57_1219); NADH-quinone oxidoreductase subunit B: nuoB (HPF57_1220); NADH-quinone oxidoreductase subunit C: nuoC (HPF57_1221); NADH-quinone oxidoreductase subunit D: nuoD (HPF57_1222); NADH-quinone oxidoreductase subunit E: nuoE (HPF57_1223); NADH-quinone oxidoreductase subunit F: nuoF (HPF57_1224); NADH-quinone oxidoreductase subunit G: nuoG (HPF57_1225); NADH-quinone oxidoreductase subunit H: nuoH (HPF57_1226); NADH-quinone oxidoreductase subunit I: nuoI (HPF57_1227); NADH-quinone oxidoreductase subunit J: nuoJ (HPF57_1228); NADH-quinone oxidoreductase subunit K: nuoK (HPF57_1229); NADH-quinone oxidoreductase subunit L: nuoL (HPF57_1230); NADH-quinone oxidoreductase subunit M: nuoM (HPF57_1231); NADH-quinone oxidoreductase subunit N: nuoN (HPF57_1232).
D-Ribose 5-phosphate <=> 5-Phospho-alpha-D-ribose 1-diphosphate. ATP + D-Ribose 5-phosphate <=> AMP + 5-Phospho-alpha-D-ribose 1-diphosphate (R01049, EC 2.7.6.1). Catalysed by ribose-phosphate pyrophosphokinase: prsA (HPF57_0761).
Malonyl-[acyl-carrier protein] + Hexadecanoyl-[acp] <=> 3-Oxostearoyl-[acp]. Hexadecanoyl-[acp] + Malonyl-[acyl-carrier protein] <=> 3-Oxostearoyl-[acp] + Acyl-carrier protein + CO2 (R07762, EC 2.3.1.179). Catalysed by 3-oxoacyl-[acyl-carrier-protein] synthase II: fabB.
3-Oxostearoyl-[acp] <=> (3R)-3-Hydroxyoctadecanoyl-[acyl-carrier protein]. 3-Oxostearoyl-[acp] + NADPH + H+ <=> (3R)-3-Hydroxyoctadecanoyl-[acyl-carrier protein] + NADP+ (R07763, EC 1.1.1.100). Catalysed by 3-oxoacyl-[acyl-carrier protein] reductase: fabG.
(3R)-3-Hydroxyoctadecanoyl-[acyl-carrier protein] <=> (2E)-Octadecenoyl-[acp]. (3R)-3-Hydroxyoctadecanoyl-[acyl-carrier protein] <=> (2E)-Octadecenoyl-[acp] + H2O (R07764, EC 2.3.1.-, 4.2.1.-). Catalysed by 3-hydroxyacyl-[acyl-carrier-protein] dehydratase: fabZ.
(2E)-Octadecenoyl-[acp] <=> Octadecanoyl-[acyl-carrier protein]. (2E)-Octadecenoyl-[acp] + NADH + H+ <=> Octadecanoyl-[acyl-carrier protein] + NAD+ (R07765, EC 1.3.1.9). Catalysed by enoyl-[acyl-carrier protein] reductase I: fabI.
CoA <=> Acyl-carrier protein. CoA + Apo-[acyl-carrier protein] <=> Adenosine 3',5'-bisphosphate + Acyl-carrier protein (R01625, EC 2.7.8.7). Catalysed by holo-[acyl-carrier protein] synthase: acpS (HPF57_0830).
Acetoacetyl-CoA <=> Acetoacetate. Succinyl-CoA + Acetoacetate <=> Succinate + Acetoacetyl-CoA (R00410, EC 2.8.3.5). Catalysed by 3-oxoacid CoA-transferase subunit A: scoA (HPF57_0716); 3-oxoacid CoA-transferase subunit B: scoB (HPF57_0717).
Propanoyl-CoA <=> Propanoyl phosphate. Propanoyl-CoA + Orthophosphate <=> Propanoyl phosphate + CoA (R00921, EC 2.3.1.8). Catalysed by phosphate acetyltransferase: pta.
Fumarate <=> L-Aspartate. L-Aspartate <=> Fumarate + Ammonia (R00490, EC 4.3.1.1). Catalysed by aspartate ammonia-lyase: aspA (HPF57_0672).
L-Glutamate <=> L-Glutamine. L-Glutamine + H2O <=> L-Glutamate + Ammonia (R00256, EC 6.3.5.5). Catalysed by carbamoyl-phosphate synthase large subunit: carB; carbamoyl-phosphate synthase small subunit: carA.
L-Glutamate <=> D-Glutamate (R00260, EC 5.1.1.3). Catalysed by glutamate racemase: murI (HPF57_0576).
L-Glutamate <=> (S)-1-Pyrroline-5-carboxylate. (S)-1-Pyrroline-5-carboxylate + NAD+ + 2 H2O <=> L-Glutamate + NADH + H+ (R00707, EC 1.2.1.88). Catalysed by RHH-type transcriptional regulator, proline utilization regulon repressor / proline dehydrogenase / delta 1-pyrroline-5-carboxylate dehydrogenase: putA.
(4R)-4-Hydroxy-2-oxoglutarate <=> L-erythro-4-Hydroxyglutamate. L-erythro-4-Hydroxyglutamate + 2-Oxoglutarate <=> (4R)-4-Hydroxy-2-oxoglutarate + L-Glutamate (R05052, EC 2.6.1.1). Catalysed by aspartate aminotransferase: aspB.
L-erythro-4-Hydroxyglutamate <=> L-1-Pyrroline-3-hydroxy-5-carboxylate. L-1-Pyrroline-3-hydroxy-5-carboxylate + NAD+ + 2 H2O <=> L-erythro-4-Hydroxyglutamate + NADH + H+ (R04444, EC 1.2.1.88). Catalysed by RHH-type transcriptional regulator, proline utilization regulon repressor / proline dehydrogenase / delta 1-pyrroline-5-carboxylate dehydrogenase: putA.
L-erythro-4-Hydroxyglutamate <=> L-1-Pyrroline-3-hydroxy-5-carboxylate. L-1-Pyrroline-3-hydroxy-5-carboxylate + NADP+ + 2 H2O <=> L-erythro-4-Hydroxyglutamate + NADPH + H+ (R04445, EC 1.2.1.88). Catalysed by RHH-type transcriptional regulator, proline utilization regulon repressor / proline dehydrogenase / delta 1-pyrroline-5-carboxylate dehydrogenase: putA.
L-erythro-4-Hydroxyglutamate <=> L-4-Hydroxyglutamate semialdehyde. L-erythro-4-Hydroxyglutamate + NADH + H+ <=> L-4-Hydroxyglutamate semialdehyde + NAD+ + H2O (R05051, EC 1.2.1.88). Catalysed by RHH-type transcriptional regulator, proline utilization regulon repressor / proline dehydrogenase / delta 1-pyrroline-5-carboxylate dehydrogenase: putA.
Glyoxylate <=> Glycolate. Glycolate + Acceptor <=> Glyoxylate + Reduced acceptor (R00476, EC 1.1.99.14). Catalysed by glycolate dehydrogenase FAD-linked subunit: glcD.
Acetate <=> Acetyl adenylate. ATP + Acetate <=> Diphosphate + Acetyl adenylate (R00316, EC 6.2.1.1). Catalysed by acetyl-CoA synthetase: acoE.
Acetyl adenylate <=> Acetyl-CoA. Acetyl adenylate + CoA <=> AMP + Acetyl-CoA (R00236, EC 6.2.1.1). Catalysed by acetyl-CoA synthetase: acoE.
Pyruvate <=> (R)-Lactate. (R)-Lactate + Acceptor <=> Pyruvate + Reduced acceptor (R00297, EC 1.1.99.6). Catalysed by D-lactate dehydrogenase: dld (HPF57_1181).
Pyruvate <=> L-Cysteine. L-Cysteine + H2O <=> Hydrogen sulfide + Pyruvate + Ammonia (R00782, EC 4.4.1.13). Catalysed by cysteine-S-conjugate beta-lyase: metB.
L-Cystine <=> Thiocysteine. L-Cystine + H2O <=> Pyruvate + Ammonia + Thiocysteine (R02408, EC 4.4.1.13). Catalysed by cysteine-S-conjugate beta-lyase: metB.
L-Cysteate <=> 3-Sulfopyruvate. L-Cysteate + 2-Oxoglutarate <=> 3-Sulfopyruvate + L-Glutamate (R02433, EC 2.6.1.1). Catalysed by aspartate aminotransferase: aspB.
D-Alanine <=> D-Alanyl-D-alanine. ATP + 2 D-Alanine <=> ADP + Orthophosphate + D-Alanyl-D-alanine (R01150, EC 6.3.2.4). Catalysed by D-alanine-D-alanine ligase: ddl (HPF57_0757).
3-Sulfinylpyruvate <=> 3-Sulfino-L-alanine. 3-Sulfino-L-alanine + 2-Oxoglutarate <=> 3-Sulfinylpyruvate + L-Glutamate (R02619, EC 2.6.1.1). Catalysed by aspartate aminotransferase: aspB.
L-Cysteine + [Enzyme]-cysteine <=> [Enzyme]-S-sulfanylcysteine. [Enzyme]-cysteine + L-Cysteine <=> [Enzyme]-S-sulfanylcysteine + L-Alanine (R07460, EC 2.8.1.7). Catalysed by cysteine desulfurase: nifS (HPF57_0240).
Mercaptopyruvate <=> L-Cysteine. L-Cysteine + 2-Oxoglutarate <=> Mercaptopyruvate + Glutamate (R00896, EC 2.6.1.1). Catalysed by aspartate aminotransferase: aspB.
(9Z,12Z,15Z)-Octadecatrienoic acid <=> Phosphatidylcholine. Phosphatidylcholine + H2O <=> 1-Acyl-sn-glycero-3-phosphocholine + (9Z,12Z,15Z)-Octadecatrienoic acid (R07859, EC 3.1.1.4). Catalysed by phospholipase A1/A2: pldA (HPF57_0530).
(9Z,12Z,15Z)-Octadecatrienoic acid <=> Phosphatidylcholine. Phosphatidylcholine + H2O <=> 2-Acyl-sn-glycero-3-phosphocholine + (9Z,12Z,15Z)-Octadecatrienoic acid (R07860, EC 3.1.1.32). Catalysed by phospholipase A1/A2: pldA.
D-Phenylalanine <=> Phenylpyruvate. D-Phenylalanine + H2O + Quinone <=> Phenylpyruvate + Ammonia + Hydroquinone (R01374, EC 1.4.5.1). Catalysed by D-amino-acid dehydrogenase: dadA (HPF57_0952).
2-Phenylacetamide <=> Phenylacetic acid. 2-Phenylacetamide + H2O <=> Phenylacetic acid + Ammonia (R02540, EC 3.5.1.4). Catalysed by amidase: amiE (HPF57_0348).
GTP <=> Guanosine 3'-diphosphate 5'-triphosphate. ATP + GTP <=> AMP + Guanosine 3'-diphosphate 5'-triphosphate (R00429, EC 2.7.6.5). Catalysed by GTP diphosphokinase / guanosine-3',5'-bis(diphosphate) 3'-diphosphatase: spoT (HPF57_0797).
Guanosine 3'-diphosphate 5'-triphosphate <=> Guanosine 3',5'-bis(diphosphate). Guanosine 3'-diphosphate 5'-triphosphate + H2O <=> Guanosine 3',5'-bis(diphosphate) + Orthophosphate (R03409, EC 3.6.1.11, 3.6.1.40). Catalysed by exopolyphosphatase / guanosine-5'-triphosphate,3'-diphosphate pyrophosphatase: gppA (HPF57_0331).
Guanosine 3',5'-bis(diphosphate) <=> GDP. Guanosine 3',5'-bis(diphosphate) + H2O <=> GDP + Diphosphate (R00336, EC 3.1.7.2). Catalysed by GTP diphosphokinase / guanosine-3',5'-bis(diphosphate) 3'-diphosphatase: spoT.
3',5'-Cyclic GMP <=> GMP. 3',5'-Cyclic GMP + H2O <=> GMP (R01234, EC 3.1.4.17). Catalysed by 3',5'-cyclic-nucleotide phosphodiesterase: HPF57_0457.

Name of this pathway: Metabolic pathways - Helicobacter pylori F57
KEGG pathway hex01100
